A KEGG organism pathway
Organism: Pseudomonas gorinensis (Prokaryotes > Bacteria > other Gammaproteobacteria > Pseudomonas)
Projected from a reference pathway through KEGG orthologs, so not all of it need apply to this organism.
Only part of this genome's gene assignments is listed here.

Reaction sequence 1:
Step 1: Nitrate => Nitrite. Nitrite + Acceptor + H2O <=> Nitrate + Reduced acceptor (R00798, EC 1.7.99.-). Catalysed by nitrate reductase / nitrite oxidoreductase, alpha subunit: narZ (U771_13910); nitrate reductase / nitrite oxidoreductase, beta subunit: narH (U771_13915); nitrate reductase gamma subunit: U771_13925.
Step 2: Nitrite => Nitric oxide. Nitric oxide + H2O + Ferricytochrome c <=> Nitrite + Ferrocytochrome c + H+ (R00783, EC 1.7.2.1). Catalysed by nitrite reductase (NO-forming) / hydroxylamine reductase: U771_13745. Alternatively: Nitric oxide + H2O + Oxidized azurin <=> Nitrite + Reduced azurin + H+ (R00785, EC 1.7.2.1). Catalysed by nitrite reductase (NO-forming) / hydroxylamine reductase: U771_13745.
Step 3: Nitric oxide => Nitrous oxide. 2 Nitric oxide + 2 Ferrocytochrome c + 2 H+ <=> Nitrous oxide + 2 Ferricytochrome c + H2O (R00294, EC 1.7.2.5). Catalysed by nitric oxide reductase subunit B: U771_13775.
Step 4: Nitrous oxide => Nitrogen. Nitrogen + 2 Ferricytochrome c + H2O <=> Nitrous oxide + 2 Ferrocytochrome c + 2 H+ (R02804, EC 1.7.2.4). Catalysed by nitrous-oxide reductase: U771_13860.

Reaction sequence 2:
Step 1: Nitrate => Nitrite. Reaction R00798 (narZ, narH, U771_13925), as in step 1 of reaction sequence 1. Alternatively: Nitrate + Hydroquinone <=> Nitrite + Quinone + H2O (R09497, EC 1.7.5.1). Catalysed by nitrate reductase / nitrite oxidoreductase, alpha subunit: narZ; nitrate reductase / nitrite oxidoreductase, beta subunit: narH; nitrate reductase gamma subunit: U771_13925.
Step 2: Nitrite => Ammonia. Ammonia + 3 NAD+ + 2 H2O <=> Nitrite + 3 NADH + 3 H+ (R00787, EC 1.7.1.4). Catalysed by nitrite reductase [NAD(P)H] small subunit: U771_23960; nitrite reductase [NAD(P)H] large subunit: U771_23955.

This pathway is Nitrogen cycle - Pseudomonas gorinensis.
KEGG pathway psk01310
Class: Pathway map

This map is essentially the same as map00910 Nitrogen metabolism, but an emphasis here is how chemical compounds are transformed as a biogeochemical cycle and how different microorganisms are involved in specific transformation processes represented by KEGG module M numbers. They include: nitrogen fixation of converting atmospheric nitrogen to ammonia by diazotrophs, such as Rhizobium and Klebsiella, nitrification or oxidation of ammonia to nitrite and nitrate by denitrifying bacteria, such as Nitrosospira, denitrification or reduction of nitrate ultimately to molecular nitrogen by denitrifying bacteria, such as Pseudomonas, dissimilatory nitrate reduction from nitrate to ammonia by many bacteria including Enterobacteria, and annamox or anaerobic ammonium oxidation for conversion of nitrite and ammonium ion directly to molecular nitrogen by certain Planctomycetota. In the nitrogen cycle, eukaryotes are involved only in the energy-consuming assimilatory nitrate reduction. More details of organism groups responsible for each transformation step can be viewed from Taxonomy mapping.

Modules complete in this genome:
* Denitrification, nitrate => nitrogen (M00529)
* Assimilatory nitrate reduction, nitrate => ammonia (M00531)
